Sulfur cycle - Burkholderia stagnalis
KEGG pathway bstg01320
Organism: Burkholderia stagnalis (Prokaryotes > Bacteria > Betaproteobacteria > Burkholderia)
The steps and any description are KEGG's general ones. This genome's genes are matched to them by orthology.
Class: Pathway map

Sulfur is one of the six most common chemical elements CHNOPS that constitute living organisms. This map shows a biogeochemical cycle of sulfur compounds and how different microorganisms are responsible for chemical transformations under different environments including atmospheric, hydrospheric and lithospheric environments. Details of chemical reactions and responsible enzymes are shown in map00920 for Sulfur metabolism. Here chemical transformations are represented by KEGG modules, including sulfur reduction from elemental sulfur to hydrogen sulfide by sulfur-reducing bacteria and archaea, sulfide oxidation from hydrogen sulfide to elemental sulfur by sulfur-oxidizing phototrophs, sulfur oxidataion from thiosulfate to sulfate by sulfur-oxidizing chemotrophs, dissimilatory sulfate reduction by sulfate-reducing bacteria and archaea, and assimilatory sulfate reduction by both prokaryotes and eukaryotes excluding animals.

Assimilatory sulfate reduction, sulfate => H2S (module M00176, complete in this genome):
1) Sulfate => Adenylyl sulfate. ATP + Sulfate <=> Diphosphate + Adenylyl sulfate (R00529, EC 2.7.7.4). Catalysed by sulfate adenylyltransferase subunit 1: WT74_13230; sulfate adenylyltransferase subunit 2: WT74_13235.
2) Adenylyl sulfate => 3'-Phosphoadenylyl sulfate. ATP + Adenylyl sulfate <=> ADP + 3'-Phosphoadenylyl sulfate (R00509, EC 2.7.1.25). Catalysed by adenylylsulfate kinase: WT74_11335.
3) 3'-Phosphoadenylyl sulfate => Sulfite. Thioredoxin + 3'-Phosphoadenylyl sulfate <=> Thioredoxin disulfide + Sulfite + Adenosine 3',5'-bisphosphate (R02021, EC 1.8.4.8). Catalysed by phosphoadenosine phosphosulfate reductase: WT74_13240.
4) Sulfite => Hydrogen sulfide. Hydrogen sulfide + 3 NADP+ + 3 H2O <=> Sulfite + 3 NADPH + 3 H+ (R00858, EC 1.8.1.2). Catalysed by sulfite reductase (NADPH) flavoprotein alpha-component: WT74_27520; sulfite reductase (NADPH) hemoprotein beta-component: WT74_13250, WT74_27400.

Further reactions:
  Thiosulfate => Tetrathionate. 2 Thiosulfate + 2 Ferricytochrome c <=> Tetrathionate + 2 Ferrocytochrome c (R00029, EC 1.8.2.2). Catalysed by thiosulfate dehydrogenase: WT74_30855, WT74_31075.
  Hydrogen sulfide => L-Cysteine. O-Acetyl-L-serine + Hydrogen sulfide <=> L-Cysteine + Acetate (R00897, EC 2.5.1.47). Catalysed by cysteine synthase: WT74_09030, WT74_21570.
  Links Tetrathionate and Thiosulfate. Tetrathionate + 2 e- <=> 2 Thiosulfate (R10150). Catalysed by tetrathionate reductase subunit B: WT74_19175.

Modules complete in this genome:
  Cysteine biosynthesis, serine => cysteine (M00021)
  Assimilatory sulfate reduction, sulfate => H2S (M00176)
